Organism: Bos taurus
Category: Metabolite Pathway / Metabolic
Propagated by homology from SMP0021977

Summary
A triglyceride (TG, triacylglycerol, TAG, or triacylglyceride) is an ester derived from glycerol and three fatty acids. Triglycerides are the main constituents of body fat in humans and other animals, as well as vegetable fat. They are also present in the blood to enable the bidirectional transference of adipose fat and blood glucose from the liver, and are a major component of human skin oils. (Wikipedia) De novo biosynthesis of triglycerides is also known as the phosphatidic acid pathway, and it is mainly associated with the liver and adipose tissue. All membrane-localized enzymes are coloured dark green in the image. First, dihydroxyacetone phosphate (or glycerone phosphate) from glycolysis is used by the cytosolic enzyme glycerol-3-phosphate dehydrogenase [NAD(+)] to synthesize sn-glycerol 3-phosphate. Second, the mitochondrial outer membrane enzyme glycerol-3-phosphate acyltransferase esterifies an acyl-group to the sn-1 position of sn-glycerol 3-phosphate to form 1-acyl-sn-glycerol 3-phosphate (lysophosphatidic acid or LPA). The next three steps are localized to the endoplasmic reticulum membrane. The enzyme 1-acyl-sn-glycerol-3-phosphate acyltransferase converts LPA into phosphatidic acid (1,2-diacyl-sn-glycerol 3-phosphate) by esterifying an acyl-group to the sn-2 position of the glycerol backbone. Next, magnesium-dependent phosphatidate phosphatase catalyzes the conversion of phosphatidic acid into diacylglycerol. Last, the enzyme diacylglycerol O-acyltransferase synthesizes triacylglycerol from diacylglycerol and a fatty acyl-CoA.

Reactions among these elements
1. Dihydroxyacetone phosphate + NADH => Glycerol 3-phosphate + NAD; catalyst: Glycerol-3-phosphate dehydrogenase [NAD(+)], cytoplasmic (GPD1)
2. cis-Vaccenoyl-CoA + Glycerol 3-phosphate => Coenzyme A + LysoPA(18:1(11Z)/0:0); catalyst: Glycerol-3-phosphate acyltransferase (GNPAT), glycerol-3-phosphate acyltransferase
3. LysoPA(18:1(11Z)/0:0) + Docosadienoyl-CoA => Coenzyme A + PA(18:1(11Z)/22:2(13Z,16Z)); catalyst: 1-Acyl-sn-glycerol-3-phosphate acyltransferase (AGPAT1)
4. PA(18:1(11Z)/22:2(13Z,16Z)) + Water => DG(18:1(11Z)/22:2(13Z,16Z)/0:0) + Phosphate; catalyst: Phosphatidate phosphatase
5. DG(18:1(11Z)/22:2(13Z,16Z)/0:0) + Gondoyl-CoA => TG(18:1(11Z)/22:2(13Z,16Z)/20:1(11Z)) + Coenzyme A; catalyst: Diacylglycerol O-acyltransferase

Proteins
Glycerol-3-phosphate dehydrogenase [NAD(+)], cytoplasmic (GPD1, Q5EA88)

Metabolites
cis-Vaccenoyl-CoA; Coenzyme A; DG(18:1(11Z)/22:2(13Z,16Z)/0:0); Dihydroxyacetone phosphate; Docosadienoyl-CoA; Glycerol 3-phosphate; Gondoyl-CoA; Hydrogen Ion; LysoPA(18:1(11Z)/0:0); NAD; NADH; PA(18:1(11Z)/22:2(13Z,16Z)); Phosphate; TG(18:1(11Z)/22:2(13Z,16Z)/20:1(11Z)); Water

References
PMID 16305752, PMID 16276094, PMID 11860120, PMID 19393038, PMID 11827942, PMID 12077321

Pathway: De Novo Triacylglycerol Biosynthesis TG(18:1(11Z)/22:2(13Z,16Z)/20:1(11Z)) (SMP0154882)